One subsystem of E_coli_ED1a (behzadk/ParaGEM), a genome-scale metabolic model of an organism or community that the file does not name: 76 reactions and 91 genes.
The model file names no subsystems; reactions are grouped by the subsystem or pathway that their identifiers have in BiGG, VMH, KEGG or MetaCyc, so a group may be only a fragment of its pathway.

1. Arsenate reductase, EC 1.20.4.1
   Arsenate + 2 Reduced glutathione → Arsenite + Oxidized glutathione + H2O  (cytosol)
   Genes: CAR09088_2 or (CAR07409_1 and CAR10307_2)

2. Calcium (Ca+2) transport out via proton antiport (periplasm)
   Calcium [cytosol] + H+ [periplasm] → H+ [cytosol] + Calcium [periplasm]
   Genes: CAR07565_1

3. Calcium / sodium antiporter (1:1)
   Calcium [cytosol] + Sodium [periplasm] ⇌ Sodium [cytosol] + Calcium [periplasm]
   Genes: CAR09996_2

4. Chloride transport out via proton antiport (2:1) (periplasm)
   H+ [cytosol] + 2 Chloride [periplasm] → 2 Chloride [cytosol] + H+ [periplasm]
   Genes: CAR06382_1 or CAR07955_2 or CAR08867_1

5. Cuprous Oxidase (Cu+1), EC 1.16.3
   4 Cu+ + 4 H+ + O2 → 4 Cu2+ + 2 H2O  (periplasm)
   Genes: CAR06350_1 or CAR09824_2

6. Copper transport in via permease (no H+)
   Cu2+ [periplasm] → Cu2+ [cytosol]
   Genes: CAR09857_2

7. Copper (Cu+2) ABC transporter (periplasm), EC 3.6.3.4
   ATP [cytosol] + Cu2+ [cytosol] + H2O [cytosol] → ADP [cytosol] + H+ [cytosol] + Phosphate [cytosol] + Cu2+ [periplasm]
   Genes: CAR10277_2

8. Cyanide sulfurtransferase (periplasmic), EC 2.8.1.1
   Hydrogen cyanide + Thiosulfate → H+ + Sulfite + Thiocyanate  (periplasm)
   Genes: CAR07714_2 or CAR08055_1

9. Enterochelin Esterase, EC 3.1.1
   Enterochelin + 3 H2O → 3 2,3-dihydroxybenzoylserine + 3 H+  (cytosol)
   Genes: CAR06788_1

10. Enterobactin hydrolase
   Enterochelin + H2O → 2-3-dihydroxybenzoylserine trimer  (cytosol)
   Genes: CAR06788_1 or CAR09622_1

11. 23DHBS polymer hydrolase
   H2O + 2-3-dihydroxybenzoylserine trimer → 2,3-dihydroxybenzoylserine + 2-3-dihydroxybenzoylserine dimer  (cytosol)

12. 23DHBS polymer hydrolase
   H2O + 2-3-dihydroxybenzoylserine dimer → 2 2,3-dihydroxybenzoylserine  (cytosol)

13. FMNH2-dependent monooxygenase, EC 1.14.14.5
   Reduced FMN + Isethionic acid + O2 → FMN + Glycolaldehyde + H+ + H2O + Sulfite  (cytosol)
   Genes: CAR07167_1

14. FMNH2-dependent monooxygenase (methanesulfonate), EC 1.14.14.5
   Reduced FMN + Methanesulfonate + O2 → Formaldehyde + FMN + H+ + H2O + Sulfite  (cytosol)
   Genes: CAR07167_1

15. FMNH2-dependent monooxygenase (ethanesulfonate)
   Ethanesulfonate + Reduced FMN + O2 → Acetaldehyde + FMN + H+ + H2O + Sulfite  (cytosol)
   Genes: CAR07167_1

16. FMNH2-dependent monooxygenase (butanesulfonate), EC 1.14.14.5
   Butanesulfonate + Reduced FMN + O2 → Butanal + FMN + H+ + H2O + Sulfite  (cytosol)
   Genes: CAR07167_1

17. FMNH2-dependent monooxygenase (sulfoacetate)
   Reduced FMN + O2 + Sulfoacetate → FMN + Glyoxylate + H+ + H2O + Sulfite  (cytosol)
   Genes: CAR07167_1

18. Iron transport from ferric-dicitrate via ABC system (periplasm)
   ATP [cytosol] + H2O [cytosol] + Fe(III)dicitrate [periplasm] → ADP [cytosol] + 2 Citrate [cytosol] + Fe3+ [cytosol] + H+ [cytosol] + Phosphate [cytosol]
   Genes: CAR11106_1 and CAV18101_1 and CAV18105_1 and CAV18107_1

19. Ferric 2,3-dihydroxybenzoylserine transport via ABC system (periplasm)
   ATP [cytosol] + H2O [cytosol] + Ferric 2,3-dihydroxybenzoylserine [periplasm] → ADP [cytosol] + Ferric 2,3-dihydroxybenzoylserine [cytosol] + H+ [cytosol] + Phosphate [cytosol]
   Genes: CAR06793_1 and CAR06794_1 and CAR06795_1 and CAR06797_1

20. Release of Fe(III) from ferric 2,3-dihydroxybenzoylserine
   Ferric 2,3-dihydroxybenzoylserine → 2,3-dihydroxybenzoylserine + Fe3+  (cytosol)

21. Fe-enterobactin transport via ABC system (periplasm), EC 3.6.3.34
   ATP [cytosol] + H2O [cytosol] + Fe-enterobactin [periplasm] → ADP [cytosol] + Fe-enterobactin [cytosol] + H+ [cytosol] + Phosphate [cytosol]
   Genes: CAR06793_1 and CAR06794_1 and CAR06795_1 and CAR06797_1

22. Enterochelin Esterase (Fe containing)
   Fe-enterobactin + 3 H2O → 3 2,3-dihydroxybenzoylserine + Fe3+ + 3 H+  (cytosol)
   Genes: CAR06788_1

23. Enterochelin transport (secretion periplasm)
   Enterochelin [periplasm] + H+ [periplasm] → H+ [cytosol] + Enterochelin [extracellular space]
   Genes: CAR09850_2 or CAR10402_1

24. Ferroxamine transport via ABC system (periplasm)
   ATP [cytosol] + H2O [cytosol] + Ferroxamine [periplasm] → ADP [cytosol] + Ferroxamine [cytosol] + H+ [cytosol] + Phosphate [cytosol]
   Genes: CAR06378_1 and CAR06379_1 and CAR06380_1

25. Ferroxamine reductase
   FADH2 + 2 Ferroxamine → FAD + 2 Fe2+ + 2 Ferroxamine minus Fe(3) + 2 H+  (cytosol)
   Genes: CAR11189_1

26. Iron (Fe+2) transport out via proton antiport (periplasm)
   Fe2+ [cytosol] + H+ [periplasm] → H+ [cytosol] + Fe2+ [periplasm]
   Genes: CAR10725_2

27. Iron (II) transport via ABC system (periplasm)
   ATP [cytosol] + H2O [cytosol] + Fe2+ [periplasm] → ADP [cytosol] + Fe2+ [cytosol] + H+ [cytosol] + Phosphate [cytosol]
   Genes: CAR06697_1 or CAR10060_1 or CAR10916_1

28. Iron (II) transport in via proton symport (periplasm)
   Fe2+ [periplasm] + H+ [periplasm] → Fe2+ [cytosol] + H+ [cytosol]
   Genes: CAR09015_2

29. Iron (+2) transport in via permease (no H+)
   Fe2+ [periplasm] → Fe2+ [cytosol]
   Genes: CAR09857_2

30. Ferroxidase, EC 1.16.3.1
   4 Fe2+ + 4 H+ + O2 → 4 Fe3+ + 2 H2O  (periplasm)
   Genes: CAR06350_1 or CAR09824_2

31. Ferroxamine (minus Fe3) secretion (to periplasm)
   Ferroxamine minus Fe(3) [cytosol] + H+ [periplasm] → H+ [cytosol] + Ferroxamine minus Fe(3) [periplasm]

32. Ferroxamine (minus Fe3) secretion (to extracellular)
   Ferroxamine minus Fe(3) [periplasm] + H+ [periplasm] → H+ [cytosol] + Ferroxamine minus Fe(3) [extracellular space]

33. Ferroxamine reductase
   2 Ferroxamine + Reduced FMN → 2 Fe2+ + 2 Ferroxamine minus Fe(3) + FMN + 2 H+  (cytosol)
   Genes: CAR11189_1

34. Ferroxamine reductase
   2 Ferroxamine + Reduced riboflavin → 2 Fe2+ + 2 Ferroxamine minus Fe(3) + 2 H+ + Riboflavin  (cytosol)
   Genes: CAR11189_1

35. Mercury (Hg+2) ABC transporter (periplasm)
   ATP [cytosol] + H2O [cytosol] + Hg2+ [cytosol] → ADP [cytosol] + H+ [cytosol] + Phosphate [cytosol] + Hg2+ [periplasm]
   Genes: CAR10277_2

36. Mercury (Hg+2) transport out via proton antiport (periplasm)
   Hg2+ [cytosol] + H+ [periplasm] → H+ [cytosol] + Hg2+ [periplasm]
   Genes: CAR10725_2

37. Magnesium (+2) transport in via diffusion
   Magnesium [periplasm] → Magnesium [cytosol]
   Genes: CAR10477_1

38. Magnesium (Mg+2) ABC transporter (ubtake, periplasm), EC 3.6.3.2
   ATP [cytosol] + H2O [cytosol] + Magnesium [periplasm] → ADP [cytosol] + H+ [cytosol] + Magnesium [cytosol] + Phosphate [cytosol]
   Genes: CAR10319_2 or CAR11052_1

39. Molybdate transport via ABC system (periplasm), EC 3.6.3.29
   ATP [cytosol] + H2O [cytosol] + Molybdate [periplasm] → ADP [cytosol] + H+ [cytosol] + Molybdate [cytosol] + Phosphate [cytosol]
   Genes: (CAR06930_1 and CAR06931_1 and CAR06932_1) or (CAR08899_1 and CAR09040_2 and CAR09041_2 and CAR09042_2) or (CAR09040_2 and CAR09041_2 and CAR09042_2 and CAR10589_1)

40. Nitrious oxide transport (diffusion)
   Nitrous oxide [periplasm] ⇌ Nitrous oxide [cytosol]
   Genes: none (spontaneous)

41. Sodium proton antiporter (H:NA is 1.5) (periplasm)
   2 Sodium [cytosol] + 3 H+ [periplasm] → 3 H+ [cytosol] + 2 Sodium [periplasm]
   Genes: CAR07528_1

42. Sodium proton antiporter (H:NA is 2) (periplasm)
   Sodium [cytosol] + 2 H+ [periplasm] → 2 H+ [cytosol] + Sodium [periplasm]
   Genes: CAR06241_1

43. Sodium transport out via proton antiport (cytoplasm to periplasm)
   Sodium [cytosol] + H+ [periplasm] → H+ [cytosol] + Sodium [periplasm]
   Genes: CAR07011_1 or CAR07533_1 or CAR07565_1 or CAR08052_2 or CAR08814_2

44. Ammonia reversible transport (periplasm)
   Ammonium [periplasm] ⇌ Ammonium [cytosol]
   Genes: CAR06685_1 (can also be spontaneous)

45. NO transport (diffusion)
   Nitric oxide [periplasm] ⇌ Nitric oxide [cytosol]
   Genes: none (spontaneous)

46. O2 transport via diffusion (periplasm)
   O2 [periplasm] ⇌ O2 [cytosol]
   Genes: none (spontaneous)

47. Phosphate reversible transport via symport (periplasm)
   H+ [periplasm] + Phosphate [periplasm] ⇌ H+ [cytosol] + Phosphate [cytosol]
   Genes: CAR09787_2 or CAR10297_2

48. Phosphate transport via ABC system (uptake, periplasm), EC 3.6.3.27
   ATP [cytosol] + H2O [cytosol] + Phosphate [periplasm] → ADP [cytosol] + H+ [cytosol] + 2 Phosphate [cytosol]
   Genes: CAR10402_1 and CAR10535_2 and CAR10536_2 and CAR10537_2

49. Salmochelin S4 Fe III transport via ABC system periplasm
   ATP [cytosol] + H2O [cytosol] + Salmochelin-S4-Fe-III [periplasm] → ADP [cytosol] + H+ [cytosol] + Phosphate [cytosol] + Salmochelin-S4-Fe-III [cytosol]
   Genes: (CAR06793_1 and CAR06794_1 and CAR06795_1 and CAR06797_1) or (CAR06794_1 and CAR09619_1 and CAR09760_2 and CAR09762_2)

50. Salmochelin S4 Fe III reduction Fe III unloading
   FADH2 + 2 Salmochelin-S4-Fe-III → FAD + 2 Fe2+ + 2 H+ + 2 Salmochelin-S4  (cytosol)

51. Salmochelin S4 transport secretion periplasm
   H+ [periplasm] + Salmochelin-S4 [periplasm] → H+ [cytosol] + Salmochelin-S4 [extracellular space]

52. Sulfate transport in via proton symport (periplasm to cytoplasm)
   H+ [periplasm] + Sulfate [periplasm] → H+ [cytosol] + Sulfate [cytosol]
   Genes: CAR07554_1

53. Sulfate transport via ABC system (periplasm), EC 3.6.3.25
   ATP [cytosol] + H2O [cytosol] + Sulfate [periplasm] → ADP [cytosol] + H+ [cytosol] + Phosphate [cytosol] + Sulfate [cytosol]
   Genes: (CAR06930_1 and CAR06931_1 and CAR06932_1) or (CAR08899_1 and CAR09040_2 and CAR09041_2 and CAR09042_2) or (CAR09040_2 and CAR09041_2 and CAR09042_2 and CAR10589_1)

54. Thiosulfate transport via ABC system (periplasm), EC 3.6.3.25
   ATP [cytosol] + H2O [cytosol] + Thiosulfate [periplasm] → ADP [cytosol] + H+ [cytosol] + Phosphate [cytosol] + Thiosulfate [cytosol]
   Genes: (CAR08899_1 and CAR09040_2 and CAR09041_2 and CAR09042_2) or (CAR09040_2 and CAR09041_2 and CAR09042_2 and CAR10589_1)

55. Cadmium (Cd+2) ABC transporter (periplasm), EC 3.6.3.46
   ATP [cytosol] + Cadmium [cytosol] + H2O [cytosol] → ADP [cytosol] + H+ [cytosol] + Phosphate [cytosol] + Cadmium [periplasm]
   Genes: CAR10277_2

56. Cadmium (+2) transport in via permease (no H+)
   Cadmium [periplasm] → Cadmium [cytosol]
   Genes: CAR09857_2

57. Cadmium (Cd+2) transport out via proton antiport (periplasm)
   Cadmium [cytosol] + H+ [periplasm] → H+ [cytosol] + Cadmium [periplasm]
   Genes: CAR06918_1 or CAR10725_2

58. Cobalt (Co+2) ABC transporter (periplasm)
   ATP [cytosol] + Co2+ [cytosol] + H2O [cytosol] → ADP [cytosol] + H+ [cytosol] + Phosphate [cytosol] + Co2+ [periplasm]
   Genes: CAR10277_2

59. Cobalt transport in via permease (no H+)
   Co2+ [periplasm] → Co2+ [cytosol]
   Genes: CAR09857_2 or CAR10477_1

60. Cobalt (Co+2) transport out via proton antiport (periplasm)
   Co2+ [cytosol] + H+ [periplasm] → H+ [cytosol] + Co2+ [periplasm]
   Genes: CAR06918_1 or CAR10725_2

61. Potassium ABC transporter (periplasm), EC 3.6.3.12
   ATP [cytosol] + H2O [cytosol] + Potassium [periplasm] → ADP [cytosol] + H+ [cytosol] + Potassium [cytosol] + Phosphate [cytosol]
   Genes: CAR06881_1 and CAR06882_1 and CAR06883_1

62. Potassium transport out via proton antiport (periplasm)
   Potassium [cytosol] + H+ [periplasm] → H+ [cytosol] + Potassium [periplasm]
   Genes: CAR06269_1 or CAR06711_1 or CAR07011_1 or CAR07565_1 or CAR08052_2 or CAR08814_2 or CAR10150_2

63. Potassium transport in via proton symport (periplasm)
   H+ [periplasm] + Potassium [periplasm] → H+ [cytosol] + Potassium [cytosol]
   Genes: CAR07602_1 or CAR10557_2 or (CAR07704_2 and CAR09948_1) or (CAR07704_2 and CAR09948_1 and CAR10665_2)

64. Manganese (Mn+2) transport out via proton antiport (periplasm)
   Mn2+ [cytosol] + H+ [periplasm] → H+ [cytosol] + Mn2+ [periplasm]
   Genes: CAR06918_1 or CAR10725_2

65. Manganese transport in via permease (no H+)
   Mn2+ [periplasm] → Mn2+ [cytosol]
   Genes: CAR09857_2

66. Manganese Mn2 transport via ABC system periplasm, EC 3.6.3.35
   ATP [cytosol] + H2O [cytosol] + Mn2+ [periplasm] → ADP [cytosol] + H+ [cytosol] + Mn2+ [cytosol] + Phosphate [cytosol]
   Genes: (CAR07494_1 and CAR07495_1 and CAR07496_1 and CAR07497_1) or (CAR07495_1 and CAR07496_1 and CAR07497_1 and CAR07755_2)

67. Nickle (Ni+2) ABC transporter (periplasm), EC 3.6.3.24
   ATP [cytosol] + H2O [cytosol] + Nickel [cytosol] → ADP [cytosol] + H+ [cytosol] + Phosphate [cytosol] + Nickel [periplasm]
   Genes: CAR10277_2

68. Nickel (+2) transport in via permease (no H+)
   Nickel [periplasm] → Nickel [cytosol]
   Genes: CAR10477_1

69. Nickle (Ni+2) transport out via proton antiport (periplasm)
   Nickel [cytosol] + H+ [periplasm] → H+ [cytosol] + Nickel [periplasm]
   Genes: CAR06918_1 or CAR10725_2

70. Nickel transport via ABC system (uptake, periplasm), EC 3.6.3.24
   ATP [cytosol] + H2O [cytosol] + Nickel [periplasm] → ADP [cytosol] + H+ [cytosol] + Nickel [cytosol] + Phosphate [cytosol]
   Genes: CAR11052_1 or (CAR10139_1 and CAR10142_1 and CAR10285_2 and CAR10286_2 and CAR10288_2)

71. Nitrite transport in via proton symport, reversible (periplasm)
   H+ [periplasm] + Nitrite [periplasm] ⇌ H+ [cytosol] + Nitrite [cytosol]
   Genes: CAR07573_1 or CAR10168_2

72. Nitrate transport in via nitrite antiport (periplasm)
   Nitrite [cytosol] + Nitrate [periplasm] → Nitrate [cytosol] + Nitrite [periplasm]
   Genes: CAR07573_1 or CAR07819_2

73. Zinc (Zn+2) ABC transporter, efflux (periplasm), EC 3.6.3.5
   ATP [cytosol] + H2O [cytosol] + Zinc [cytosol] → ADP [cytosol] + H+ [cytosol] + Phosphate [cytosol] + Zinc [periplasm]
   Genes: CAR10277_2

74. Zinc transport in via permease (no H+)
   Zinc [periplasm] → Zinc [cytosol]
   Genes: CAR09857_2

75. Zinc (Zn+2) transport out via proton antiport (periplasm)
   Zinc [cytosol] + H+ [periplasm] → H+ [cytosol] + Zinc [periplasm]
   Genes: CAR06918_1 or CAR10725_2

76. Zinc (Zn+2) transport via ABC system (periplasm), EC 3.6.3.5
   ATP [cytosol] + H2O [cytosol] + Zinc [periplasm] → ADP [cytosol] + H+ [cytosol] + Phosphate [cytosol] + Zinc [cytosol]
   Genes: CAR08254_2 and CAR08255_2 and CAR08256_2

Subsystem: Inorganic Ion Transport and Metabolism